One subsystem of TBhypometabat3765Balanced (celawson87/reverseEcology), a genome-scale metabolic model of an organism or community that the file does not name: 3 reactions and 1 gene.

- CoA + Acetate + H+ + ATP ⇌ PPi + AMP + Acetyl-CoA in the cytoplasm. Acetate:CoA ligase (AMP-forming) (EC 6.2.1.1), encoded by kb|g.250091.CDS.461.
- H+ + ATP + Propionate → PPi + Propionyladenylate in the cytoplasm. Propanoate:CoA ligase (AMP-forming) (EC 6.2.1.1, 6.2.1.17), encoded by kb|g.250091.CDS.461.
- CoA + Propionyladenylate → Propionyl-CoA + AMP in the cytoplasm. Propinol adenylate:CoA ligase (AMP-forming) (EC 6.2.1.1, 6.2.1.17), encoded by kb|g.250091.CDS.461.

Subsystem: Protein Acetylation and Deacetylation in Bacteria|Methylcitrate cycle|Ketoisovalerate oxidoreductase|Pyruvate metabolism II: acetyl-CoA, acetogenesis from pyruvate